O-Antigen repeat unit biosynthesis - Streptococcus thermophilus CNRZ1066
KEGG pathway stc00542
Organism: Streptococcus thermophilus CNRZ1066 (Prokaryotes > Bacteria > Bacilli > Streptococcus)
Derived from the reference map by orthology, which does not show that the pathway is active here.
Class: Metabolism > Glycan biosynthesis and metabolism

O-antigen is a repetitive glycan polymer synthesized as the most variable part in the lipopolysaccharide (LPS) biosynthesis (map00541). Structural diversity of O-antigen repeat units results from genetic diversity as summarized here for completely sequenced Escherichia coli genomes, many of which are for pathogenic strains.

## Genes
  rgpG (str0163): polysaccharide biosynthesis protein [K02851; EC 2.7.8.33, 2.7.8.35]
